A KEGG organism pathway
Organism: Pantoea sp. X85 (Prokaryotes > Bacteria > Enterobacteria > Pantoea)
The steps and any description are KEGG's general ones. This genome's genes are matched to them by orthology.
Only part of this genome's gene assignments is listed here.

[Reactions]
  Crotonoyl-CoA => (S)-3-Hydroxybutanoyl-CoA. (S)-3-Hydroxybutanoyl-CoA <=> Crotonoyl-CoA + H2O (R03026, EC 4.2.1.17). Catalysed by 3-hydroxyacyl-CoA dehydrogenase / enoyl-CoA hydratase / 3-hydroxybutyryl-CoA epimerase: fadJ (P6287_13290); 3-hydroxyacyl-CoA dehydrogenase / enoyl-CoA hydratase / 3-hydroxybutyryl-CoA epimerase / enoyl-CoA isomerase: fadB (P6287_01040).
  (S)-3-Hydroxybutanoyl-CoA <=> Acetoacetyl-CoA. (S)-3-Hydroxybutanoyl-CoA + NAD+ <=> Acetoacetyl-CoA + NADH + H+ (R01975, EC 1.1.1.35). Catalysed by 3-hydroxyacyl-CoA dehydrogenase / enoyl-CoA hydratase / 3-hydroxybutyryl-CoA epimerase: fadJ; 3-hydroxyacyl-CoA dehydrogenase / enoyl-CoA hydratase / 3-hydroxybutyryl-CoA epimerase / enoyl-CoA isomerase: fadB.
  L-Lysine <=> D-Lysine (R00460, EC 5.1.1.10). Catalysed by amino-acid racemase: P6287_19820.
  [Dihydrolipoyllysine-residue succinyltransferase] S-glutaryldihydrolipoyllysine => Glutaryl-CoA. Glutaryl-CoA + Enzyme N6-(dihydrolipoyl)lysine <=> CoA + [Dihydrolipoyllysine-residue succinyltransferase] S-glutaryldihydrolipoyllysine (R02571, EC 2.3.1.61). Catalysed by 2-oxoglutarate dehydrogenase E2 component (dihydrolipoamide succinyltransferase): odhB (P6287_05885).
  Enzyme N6-(dihydrolipoyl)lysine => Enzyme N6-(lipoyl)lysine. Enzyme N6-(dihydrolipoyl)lysine + NAD+ <=> Enzyme N6-(lipoyl)lysine + NADH + H+ (R07618, EC 1.8.1.4). Catalysed by dihydrolipoyl dehydrogenase: lpdA (P6287_03680).

This pathway is Lysine degradation - Pantoea sp. X85.
KEGG pathway pane00310
Class: Metabolism > Amino acid metabolism
